De Novo Triacylglycerol Biosynthesis TG(14:0/16:1(9Z)/16:0) (SMP0151135)

Organism: Bos taurus
Category: Metabolite Pathway / Metabolic
Propagated by homology from SMP0016412

Summary:
A triglyceride (TG, triacylglycerol, TAG, or triacylglyceride) is an ester derived from glycerol and three fatty acids. Triglycerides are the main constituents of body fat in humans and other animals, as well as vegetable fat. They are also present in the blood to enable the bidirectional transference of adipose fat and blood glucose from the liver, and are a major component of human skin oils. (Wikipedia) De novo biosynthesis of triglycerides is also known as the phosphatidic acid pathway, and it is mainly associated with the liver and adipose tissue. All membrane-localized enzymes are coloured dark green in the image. First, dihydroxyacetone phosphate (or glycerone phosphate) from glycolysis is used by the cytosolic enzyme glycerol-3-phosphate dehydrogenase [NAD(+)] to synthesize sn-glycerol 3-phosphate. Second, the mitochondrial outer membrane enzyme glycerol-3-phosphate acyltransferase esterifies an acyl-group to the sn-1 position of sn-glycerol 3-phosphate to form 1-acyl-sn-glycerol 3-phosphate (lysophosphatidic acid or LPA). The next three steps are localized to the endoplasmic reticulum membrane. The enzyme 1-acyl-sn-glycerol-3-phosphate acyltransferase converts LPA into phosphatidic acid (1,2-diacyl-sn-glycerol 3-phosphate) by esterifying an acyl-group to the sn-2 position of the glycerol backbone. Next, magnesium-dependent phosphatidate phosphatase catalyzes the conversion of phosphatidic acid into diacylglycerol. Last, the enzyme diacylglycerol O-acyltransferase synthesizes triacylglycerol from diacylglycerol and a fatty acyl-CoA.

Reactions among these elements:
1. Dihydroxyacetone phosphate + NADH => Glycerol 3-phosphate + NAD; catalyst: Glycerol-3-phosphate dehydrogenase [NAD(+)], cytoplasmic (GPD1)
2. Tetradecanoyl-CoA  + Glycerol 3-phosphate => Coenzyme A + LysoPA(14:0/0:0); catalyst: Glycerol-3-phosphate acyltransferase (GNPAT), glycerol-3-phosphate acyltransferase
3. LysoPA(14:0/0:0) + Palmitoleyl-CoA => Coenzyme A + PA(14:0/16:1(9Z)); catalyst: 1-Acyl-sn-glycerol-3-phosphate acyltransferase (AGPAT1)
4. PA(14:0/16:1(9Z)) + Water => DG(14:0/16:1(9Z)/0:0) + Phosphate; catalyst: Phosphatidate phosphatase

Proteins:
Glycerol-3-phosphate dehydrogenase [NAD(+)], cytoplasmic (GPD1, Q5EA88)

Metabolites:
Coenzyme A; DG(14:0/16:1(9Z)/0:0); Dihydroxyacetone phosphate; Glycerol 3-phosphate; Hydrogen Ion; LysoPA(14:0/0:0); NAD; NADH; PA(14:0/16:1(9Z)); Palmitoleyl-CoA; Phosphate; Tetradecanoyl-CoA ; TG(14:0/16:1(9Z)/16:0); Water

References:
PMID 16305752, PMID 16276094, PMID 11860120, PMID 19393038, PMID 11827942, PMID 12077321